One subsystem of KBase model GCF_000953735.1, a genome-scale metabolic model of Moritella viscosa: 11 reactions and 12 genes.
The model file names no subsystems; reactions are grouped by the subsystem or pathway that their identifiers have in BiGG, VMH, KEGG or MetaCyc, so a group may be only a fragment of its pathway.

reaction | equation | compartment | EC | gene rule | PMID
Nicotinamide ribonucleotide phosphohydrolase | H2O + Nicotinamide ribonucleotide -> Phosphate + N-Ribosylnicotinamide | cytosol | 3.1.3.5 | MVIS_RS11460 and MVIS_RS19110 and MVIS_RS19130 | -
N-Ribosylnicotinamide:orthophosphate ribosyltransferase | Phosphate + N-Ribosylnicotinamide <-> H+ + Nicotinamide + Ribose 1-phosphate | cytosol | 2.4.2.1 | MVIS_RS19525 | -
Nicotinate D-ribonucleoside:orthophosphate ribosyltransferase | Phosphate + Nicotinate D-ribonucleoside <-> H+ + Niacin + Ribose 1-phosphate | cytosol | 2.4.2.1 | MVIS_RS19525 | -
NADPH:NAD+ oxidoreductase (B-specific) | NAD + NADPH <-> NADH + NADP | cytosol | 1.6.1.1, 1.6.1.2, 1.6.1.3 | MVIS_RS08595 or MVIS_RS08600 | -
ATP:NAD+ 2'-phosphotransferase | ATP + NAD <-> NADP + ADP + H+ | cytosol | 2.7.1.23 | MVIS_RS18995 | -
L-aspartate:oxygen oxidoreductase | O2 + L-Aspartate -> H2O2 + H+ + Iminoaspartate | cytosol | 1.4.3.16 | MVIS_RS02330 | -
glycerone phosphate:iminosuccinate alkyltransferase (cyclizing) | Glycerone-phosphate + Iminoaspartate -> 2 H2O + Phosphate + Quinolinate | cytosol | 2.5.1.72 | MVIS_RS15760 | -
Nicotinate-nucleotide:pyrophosphate phosphoribosyltransferase (carboxylating) | H+ + PRPP + Quinolinate -> CO2 + PPi + Nicotinate ribonucleotide | cytosol | 2.4.2.19 | MVIS_RS21545 | -
Nicotinate D-ribonucleotide phosphohydrolase | H2O + Nicotinate ribonucleotide <-> Phosphate + Nicotinate D-ribonucleoside | cytosol | 3.1.3.5 | MVIS_RS11460 and MVIS_RS19110 and MVIS_RS19130 | -
ATP:nicotinamide-nucleotide adenylyltransferase | ATP + Nicotinate ribonucleotide <-> PPi + Deamido-NAD | cytosol | 2.7.7.1, 2.7.7.18 | MVIS_RS03205 | -
deamido-NAD+:ammonia ligase (AMP-forming) | ATP + NH3 + Deamido-NAD -> NAD + PPi + AMP + 2 H+ | cytosol | 6.3.1.5, 6.3.5.1 | MVIS_RS00075 | -

Genes: MVIS_RS15760, MVIS_RS11460, MVIS_RS19110, MVIS_RS19130, MVIS_RS21545, MVIS_RS03205, MVIS_RS19525, MVIS_RS08595, MVIS_RS08600, MVIS_RS18995, MVIS_RS02330, MVIS_RS00075

Subsystem: Nicotinate and nicotinamide metabolism